A KEGG organism pathway
Organism: Streptomyces sp. Sge12 (Prokaryotes > Bacteria > Actinomycetota > Streptomyces)
The steps and any description are KEGG's general ones. This genome's genes are matched to them by orthology.
Only part of this genome's gene assignments is listed here.

Genes:
  rpsN (B6R96_14865): small subunit ribosomal protein S14 [K02954]
  B6R96_14885: 30S ribosomal protein S17 [K02961]
  B6R96_15005: 30S ribosomal protein S7 [K02992]

This pathway is Ribosome - Streptomyces sp. Sge12.
KEGG pathway stsg03010
Class: Genetic Information Processing > Translation
